One subsystem of MIT1002_union_SEED_model (C-CoMP-STC/GEM-mit1002), a genome-scale metabolic model of Alteromonas macleodii: 16 reactions and 14 genes.
The model file names no subsystems; reactions are grouped by the subsystem or pathway that their identifiers have in BiGG, VMH, KEGG or MetaCyc, so a group may be only a fragment of its pathway.

- NADP + 5-Methyltetrahydrofolate <-> NADPH + H+ + 5-10-Methylenetetrahydrofolate in the cytosol_0. 5-methyltetrahydrofolate:NADP+ oxidoreductase (EC 1.5.1.20), encoded by MIT1002_03670.
- NADP + 5-10-Methylenetetrahydrofolate <-> NADPH + 5-10-Methenyltetrahydrofolate in the cytosol_0. 5,10-methylenetetrahydrofolate:NADP+ oxidoreductase (EC 1.5.1.5), encoded by MIT1002_02770.
- H2O + 5-10-Methenyltetrahydrofolate <-> H+ + 10-Formyltetrahydrofolate in the cytosol_0. 5,10-Methenyltetrahydrofolate 5-hydrolase(decyclizing) (EC 3.5.4.9), encoded by MIT1002_02770.
- 10-Formyltetrahydrofolate + L-Methionyl-tRNA <-> H+ + Tetrahydrofolate + N-Formylmethionyl-tRNA in the cytosol_0. 10-Formyltetrahydrofolate:L-methionyl-tRNA N-formyltransferase (EC 2.1.2.9), encoded by MIT1002_00019 or MIT1002_00327 or MIT1002_00244.
- L-Glutamate + 5-Formyltetrahydrofolate <-> H+ + Tetrahydrofolate + N-Formyl-L-glutamate in the cytosol_0. 5-Formyltetrahydrofolate:L-glutamate N-formiminotransferase (EC 2.1.2.5), encoded by MIT1002_00327 or MIT1002_00019 or MIT1002_00244.
- 2 H+ + Tetrahydrofolate + N-Formyl-GAR <-> H2O + 5-10-Methenyltetrahydrofolate + GAR in the cytosol_0. rxn03005 (EC 2.1.2.2), encoded by MIT1002_02220.
- H2O + 5-10-Methenyltetrahydrofolate <-> H+ + 5-Formyltetrahydrofolate in the cytosol_0. S Aminomethyldihydrolipoylprotein 6S tetrahydrofolate aminomethyltransferase ammonia forming (EC 2.1.2.10), encoded by MIT1002_00553 or MIT1002_02702 or MIT1002_02973 or MIT1002_02220.
- ATP + 5-Formyltetrahydrofolate -> ADP + Phosphate + 5-10-Methenyltetrahydrofolate in the cytosol_0. 5-Formyltetrahydrofolate cyclo-ligase (ADP-forming) (EC 6.3.3.2), encoded by MIT1002_02991.
- 2 NAD + Tetrahydrofolate <-> 2 NADH + 2 H+ + Folate in the cytosol_0. 5,6,7,8-Tetrahydrofolate:NAD+ oxidoreductase (EC 1.5.1.3), encoded by MIT1002_00624.
- NAD + Dihydrofolate <-> NADH + H+ + Folate in the cytosol_0. Dihydrofolate:NAD+ oxidoreductase (EC 1.5.1.3), encoded by MIT1002_00624.
- NADP + Dihydrofolate <-> NADPH + H+ + Folate in the cytosol_0. Dihydrofolate:NADP+ oxidoreductase (EC 1.5.1.3), encoded by MIT1002_00624 or MIT1002_03759 or MIT1002_01601.
- 2 NADPH + 2 H+ + Folate <-> 2 NADP + Tetrahydrofolate in the cytosol_0. 5 6 7 8 tetrahydrofolate NADP plus oxidoreductase (EC 1.5.1.3), encoded by MIT1002_00624.
- NAD + Tetrahydrofolate <-> NADH + H+ + Dihydrofolate in the cytosol_0. 5,6,7,8-Tetrahydrofolate:NAD+ oxidoreductase (EC 1.5.1.3), encoded by MIT1002_03759 or MIT1002_00624.
- NADP + Tetrahydrofolate <-> NADPH + H+ + Dihydrofolate in the cytosol_0. 5,6,7,8-Tetrahydrofolate:NADP+ oxidoreductase (EC 1.5.1.3), encoded by MIT1002_00624 or MIT1002_03759 or MIT1002_01601.
- Tetrahydrofolate + Trimethylsulfonium <-> H+ + 5-Methyltetrahydrofolate + Methyl sulfide in the cytosol_0. Trimethylsulfonium:tetrahydrofolate N-methyltransferase (EC 2.1.1.19), encoded by MIT1002_03054.
- NAD + 5-Methyltetrahydrofolate <-> NADH + H+ + 5-10-Methylenetetrahydrofolate in the cytosol_0. 5-methyltetrahydrofolate:NAD+ oxidoreductase (EC 1.5.1.20), encoded by MIT1002_03670.

Subsystem: One carbon pool by folate